# Cardiolipin Biosynthesis CL(i-12:0/a-13:0/18:2(9Z,11Z)/i-13:0) (SMP0049453, PW050361)

Organism: Homo sapiens
Category: Disease

## Description
Cardiolipin (CL) is an important component of the inner mitochondrial membrane where it constitutes about 20% of the total lipid composition. It is essential for the optimal function of numerous enzymes that are involved in mitochondrial energy metabolism. (Wikipedia) Cardiolipin biosynthesis occurs mainly in the mitochondria, but there also exists an alternative synthesis route for CDP-diacylglycerol that takes place in the endoplasmic reticulum. This second route may supplement this pathway. All membrane-localized enzymes are coloured dark green in the image. First, dihydroxyacetone phosphate (or glycerone phosphate) from glycolysis is used by the cytosolic enzyme glycerol-3-phosphate dehydrogenase [NAD(+)] to synthesize sn-glycerol 3-phosphate. Second, the mitochondrial outer membrane enzyme glycerol-3-phosphate acyltransferase esterifies an acyl-group to the sn-1 position of sn-glycerol 3-phosphate to form 1-acyl-sn-glycerol 3-phosphate (lysophosphatidic acid or LPA). Third, the enzyme 1-acyl-sn-glycerol-3-phosphate acyltransferase converts LPA into phosphatidic acid (PA or 1,2-diacyl-sn-glycerol 3-phosphate) by esterifying an acyl-group to the sn-2 position of the glycerol backbone. PA is then transferred to the inner mitochondrial membrane to continue cardiolipin synthesis. Fourth, magnesium-dependent phosphatidate cytidylyltransferase catalyzes the conversion of PA into CDP-diacylglycerol. Fifth, CDP-diacylglycerol--glycerol-3-phosphate 3-phosphatidyltransferase synthesizes phosphatidylglycerophosphate (PGP). Sixth, phosphatidylglycerophosphatase and protein-tyrosine phosphatase dephosphorylates PGP to form phosphatidylglycerol (PG). Last, cardiolipin synthase catalyzes the synthesis of cardiolipin by transferring a phosphatidyl group from a second CDP-diacylglycerol to PG. It requires a divalent metal cation cofactor. Newly synthesized cardiolipins undergo remodeling, a process carried out by the enzyme tafazzin. A mutated tafazzin gene disrupts this post-synthetic remodeling and causes Barth syndrome (BTHS), an X-linked human disease (PMID: 16973164). BTHS patients seem to lack acyl specificity and consequently, many potential cardiolipin species can exist (PMID: 16226238).

## Proteins
Phosphatidate cytidylyltransferase 2 (CDS2, O95674); Cardiolipin synthase (CRLS1, Q9UJA2); CDP-diacylglycerol--glycerol-3-phosphate 3-phosphatidyltransferase, mitochondrial (PGS1, Q32NB8); Glycerol-3-phosphate acyltransferase 1, mitochondrial (GPAM, Q9HCL2); Glycerol-3-phosphate dehydrogenase [NAD(+)], cytoplasmic (GPD1, P21695); Phosphatidylglycerophosphatase and protein-tyrosine phosphatase 1 (PTPMT1, Q8WUK0); 1-acyl-sn-glycerol-3-phosphate acyltransferase epsilon (AGPAT5, Q9NUQ2)

## Metabolites
Anteisotridecanoyl-CoA; CDP-DG(18:2(9Z,11Z)/i-13:0); CDP-DG(i-12:0/a-13:0); CL(i-12:0/a-13:0/18:2(9Z,11Z)/i-13:0); Coenzyme A; Cytidine monophosphate; Cytidine triphosphate; Dihydroxyacetone phosphate; Glycerol 3-phosphate; Hydrogen Ion; Isododecanoyl-CoA; LPA(i-12:0/0:0); NAD; NADH; PA(i-12:0/a-13:0); PG(i-12:0/a-13:0); PGP(i-12:0/a-13:0); Phosphate; Pyrophosphate; Water

## Reactions
1. NADH + Dihydroxyacetone phosphate + Hydrogen Ion => NAD + Glycerol 3-phosphate; catalysed by Glycerol-3-phosphate dehydrogenase [NAD(+)], cytoplasmic (GPD1)
2. Isododecanoyl-CoA + Glycerol 3-phosphate => Coenzyme A + LPA(i-12:0/0:0); catalysed by Glycerol-3-phosphate acyltransferase 1, mitochondrial (GPAM)
3. LPA(i-12:0/0:0) + Anteisotridecanoyl-CoA => Coenzyme A + PA(i-12:0/a-13:0); catalysed by 1-acyl-sn-glycerol-3-phosphate acyltransferase epsilon (AGPAT5)
4. Cytidine triphosphate + PA(i-12:0/a-13:0) => CDP-DG(i-12:0/a-13:0) + Pyrophosphate; catalysed by Phosphatidate cytidylyltransferase 2 (CDS2); EC 2.7.7.41
5. CDP-DG(i-12:0/a-13:0) + Glycerol 3-phosphate => Cytidine monophosphate + PGP(i-12:0/a-13:0); catalysed by CDP-diacylglycerol--glycerol-3-phosphate 3-phosphatidyltransferase, mitochondrial (PGS1); EC 2.7.8.5
6. Water + PGP(i-12:0/a-13:0) => PG(i-12:0/a-13:0) + Phosphate; catalysed by Phosphatidylglycerophosphatase and protein-tyrosine phosphatase 1 (PTPMT1)
7. CDP-DG(18:2(9Z,11Z)/i-13:0) + PG(i-12:0/a-13:0) => Cytidine monophosphate + CL(i-12:0/a-13:0/18:2(9Z,11Z)/i-13:0); catalysed by Cardiolipin synthase (CRLS1)

## Linked pathways
Glycolysis via Dihydroxyacetone phosphate

## References
PMID 16678169, PMID 21173190, PMID 22409430, PMID 18238778, PMID 16460752, PMID 24549054, PMID 7772607, PMID 14702039, PMID 17974005